Transport, extracellular in Cutibacterium acnes 6609 (part 1 of 3)
Subsystem of AGORA2 Cutibacterium acnes 6609, a genome-scale metabolic model of Cutibacterium acnes 6609, version 2.01. It holds 457 reactions and 113 genes.

reaction | equation | compartment | EC | gene rule | PMID
1HIBUPGLU_St: Transport of D-Glucuronate (in),1-hydroxy S-ibuprofen-glucuronide | 1-hydroxy S-ibuprofen-glucuronide [extracellular space] => 1-hydroxy S-ibuprofen-glucuronide [cytosol] | several | - | 1031709.3.2454_58.peg | -
1HIBUP_Ste: beta-glucuronidase reaction product export,1-hydroxy S-ibuprofen | 1-hydroxy S-ibuprofen [cytosol] => 1-hydroxy S-ibuprofen [extracellular space] | several | - | - | -
1HMDGLUCt: transport of D-Glucuronate 1-OH-midazolam-glucuronide | 1-OH-midazolam-glucuronide [extracellular space] => 1-OH-midazolam-glucuronide [cytosol] | several | - | 1031709.3.2454_58.peg | -
1OHMDZte: beta-glucuronidase reaction product export 1-OH-midazolam | 1-OH-midazolam [cytosol] => 1-OH-midazolam [extracellular space] | several | - | - | -
2DMMQ8abc: 2-Demethylmenaquinone 8 uptake via ABC transporter | 2-Demethylmenaquinone 8 [extracellular space] + ATP [cytosol] + H2O [cytosol] => 2-Demethylmenaquinone 8 [cytosol] + ADP [cytosol] + H+ [cytosol] + phosphate [cytosol] | several | - | - | -
2HATVACIDGLUCt: transport of D-Glucuronate 2-hydroxy-atorvastatin-acyl-glucuronide | 2-hydroxy-atorvastatin-acyl-glucuronide [extracellular space] => 2-hydroxy-atorvastatin-acyl-glucuronide [cytosol] | several | - | 1031709.3.2454_58.peg | -
2HATVACIDte: beta-glucuronidase reaction product export 2-hydroxy-atorvastatin-acid / ortho-hydroxy-atorvastatin acid | 2-hydroxy-atorvastatin-acid / ortho-hydroxy-atorvastatin acid [cytosol] => 2-hydroxy-atorvastatin-acid / ortho-hydroxy-atorvastatin acid [extracellular space] | several | - | - | -
2HATVLACGLUCt: transport of D-Glucuronate 2-hydroxy-atorvastatin-lactone-glucuronide | 2-hydroxy-atorvastatin-lactone-glucuronide [extracellular space] => 2-hydroxy-atorvastatin-lactone-glucuronide [cytosol] | several | - | 1031709.3.2454_58.peg | -
2HATVLACte: beta-glucuronidase reaction product export 2-hydroxy-atorvastatin-lactone / ortho-hydroxy-atorvastatin lactone | 2-hydroxy-atorvastatin-lactone / ortho-hydroxy-atorvastatin lactone [cytosol] => 2-hydroxy-atorvastatin-lactone / ortho-hydroxy-atorvastatin lactone [extracellular space] | several | - | - | -
2HIBUPGLU_St: Transport of D-Glucuronate (in),2-hydroxy S-ibuprofen-glucuronide | 2-hydroxy S-ibuprofen-glucuronide [extracellular space] => 2-hydroxy S-ibuprofen-glucuronide [cytosol] | several | - | 1031709.3.2454_58.peg | -
2HIBUP_Ste: beta-glucuronidase reaction product export,2-hydroxy-S-ibuprofen | 2-hydroxy-S-ibuprofen [cytosol] => 2-hydroxy-S-ibuprofen [extracellular space] | several | - | - | -
2OH_CBZ_GLCt: transport of D-Glucuronate 2-Hydroxy Carbamazepine Glucuronide | 2-Hydroxy Carbamazepine Glucuronide [extracellular space] => 2-Hydroxy Carbamazepine Glucuronide [cytosol] | several | - | 1031709.3.2454_58.peg | -
2OH_CBZte: beta-glucuronidase reaction product export 2-Hydroxycarbamazepine | 2-Hydroxycarbamazepine [cytosol] => 2-Hydroxycarbamazepine [extracellular space] | several | - | - | -
2OH_MTZ_GLCt: transport of D-Glucuronate 2-Hydroxymetronidazole Glucuronide | 2-Hydroxymetronidazole Glucuronide [extracellular space] => 2-Hydroxymetronidazole Glucuronide [cytosol] | several | - | 1031709.3.2454_58.peg | -
2OH_MTZte: beta-glucuronidase reaction product export 2-Hydroxymetronidazole | 2-Hydroxymetronidazole [cytosol] => 2-Hydroxymetronidazole [extracellular space] | several | - | - | -
3HIBUPGLU_St: Transport of D-Glucuronate (in),3-hydroxy S-ibuprofen-glucuronide | 3-hydroxy S-ibuprofen-glucuronide [extracellular space] => 3-hydroxy S-ibuprofen-glucuronide [cytosol] | several | - | 1031709.3.2454_58.peg | -
3HIBUP_Ste: beta-glucuronidase reaction product export,3-hydroxy S-ibuprofen | 3-hydroxy S-ibuprofen [cytosol] => 3-hydroxy S-ibuprofen [extracellular space] | several | - | - | -
3MEACMPte: beta-glucuronidase reaction product export 3-methoxy-acetaminophen | 3-methoxy-acetaminophen [cytosol] => 3-methoxy-acetaminophen [extracellular space] | several | - | - | -
3OH_CBZ_GLCt: transport of D-Glucuronate 3-Hydroxy Carbamazepine Glucuronide | 3-Hydroxy Carbamazepine Glucuronide [extracellular space] => 3-Hydroxy Carbamazepine Glucuronide [cytosol] | several | - | 1031709.3.2454_58.peg | -
3OH_CBZte: beta-glucuronidase reaction product export 3-Hydroxycarbamazepine | 3-Hydroxycarbamazepine [cytosol] => 3-Hydroxycarbamazepine [extracellular space] | several | - | - | -
3OH_DLOR_GLCt: transport of D-Glucuronate 3-Hydroxydesloratadine Glucuronide | 3-Hydroxydesloratadine Glucuronide [extracellular space] => 3-Hydroxydesloratadine Glucuronide [cytosol] | several | - | 1031709.3.2454_58.peg | -
3OH_DLORte: beta-glucuronidase reaction product export 3-Hydroxydesloratadine | 3-Hydroxydesloratadine [cytosol] => 3-Hydroxydesloratadine [extracellular space] | several | - | - | -
3OH_MDEA_GLCt: transport of D-Glucuronate 3-Hydroxy N-Desethylamiodarone Glucuronide (3-Hydroxy_MDEA_Glc) (M15) | 3-Hydroxy N-Desethylamiodarone Glucuronide (3-Hydroxy_MDEA_Glc) (M15) [extracellular space] => 3-Hydroxy N-Desethylamiodarone Glucuronide (3-Hydroxy_MDEA_Glc) (M15) [cytosol] | several | - | 1031709.3.2454_58.peg | -
3OH_MDEAte: beta-glucuronidase reaction product export 3-Hydroxy N-Desethylamiodarone (3-Hydroxy_MDEA) (M8) | 3-Hydroxy N-Desethylamiodarone (3-Hydroxy_MDEA) (M8) [cytosol] => 3-Hydroxy N-Desethylamiodarone (3-Hydroxy_MDEA) (M8) [extracellular space] | several | - | - | -
3OH_MXN_GLCt: transport of D-Glucuronate 3-Hydroxymorphinan O-Glucuronide | 3-Hydroxymorphinan O-Glucuronide [extracellular space] => 3-Hydroxymorphinan O-Glucuronide [cytosol] | several | - | 1031709.3.2454_58.peg | -
3OH_MXNte: beta-glucuronidase reaction product export 3-Hydroxymorphinan | 3-Hydroxymorphinan [cytosol] => 3-Hydroxymorphinan [extracellular space] | several | - | - | -
4DH_TPNO_1GLCt: transport of D-Glucuronate 4-Dehydroxytempol 1-O-Glucuronide | 4-Dehydroxytempol 1-O-Glucuronide [extracellular space] => 4-Dehydroxytempol 1-O-Glucuronide [cytosol] | several | - | 1031709.3.2454_58.peg | -
4DH_TPNOte: beta-glucuronidase reaction product export 4-Dehydroxytempol | 4-Dehydroxytempol [cytosol] => 4-Dehydroxytempol [extracellular space] | several | - | - | -
4HMDGLUCt: transport of D-Glucuronate 4-OH-midazolam-glucuronide | 4-OH-midazolam-glucuronide [extracellular space] => 4-OH-midazolam-glucuronide [cytosol] | several | - | 1031709.3.2454_58.peg | -
4OHMDZte: beta-glucuronidase reaction product export 4-OH-midazolam | 4-OH-midazolam [cytosol] => 4-OH-midazolam [extracellular space] | several | - | - | -
4OH_DCF_GLCt: transport of D-Glucuronate 4-Hydroxydiclofenac Glucuronide | 4-Hydroxydiclofenac Glucuronide [extracellular space] => 4-Hydroxydiclofenac Glucuronide [cytosol] | several | - | 1031709.3.2454_58.peg | -
4OH_DCFte: beta-glucuronidase reaction product export 4-Hydroxydiclofenac | 4-Hydroxydiclofenac [cytosol] => 4-Hydroxydiclofenac [extracellular space] | several | - | - | -
4OH_KP_GLCt: transport of D-Glucuronate 4-Hydroxybenzyl Ketoprofen Glucuronide | 4-Hydroxybenzyl Ketoprofen Glucuronide [extracellular space] => 4-Hydroxybenzyl Ketoprofen Glucuronide [cytosol] | several | - | 1031709.3.2454_58.peg | -
4OH_KPte: beta-glucuronidase reaction product export 4-Hydroxybenzyl Ketoprofen | 4-Hydroxybenzyl Ketoprofen [cytosol] => 4-Hydroxybenzyl Ketoprofen [extracellular space] | several | - | - | -
4OH_LEVOLE_GLCt: transport of D-Glucuronate 4-Hydroxy Levamisole Glucuronide | 4-Hydroxy Levamisole Glucuronide [extracellular space] => 4-Hydroxy Levamisole Glucuronide [cytosol] | several | - | 1031709.3.2454_58.peg | -
4OH_LEVOLEte: beta-glucuronidase reaction product export 4-Hydroxy Levamisole (M1) | 4-Hydroxy Levamisole (M1) [cytosol] => 4-Hydroxy Levamisole (M1) [extracellular space] | several | - | - | -
4OH_METH_GLCt: transport of D-Glucuronate 4-Hydroxymethamphetamine Glucuronide | 4-Hydroxymethamphetamine Glucuronide [extracellular space] => 4-Hydroxymethamphetamine Glucuronide [cytosol] | several | - | 1031709.3.2454_58.peg | -
4OH_METHte: beta-glucuronidase reaction product export 4-Hydroxymethamphetamine | 4-Hydroxymethamphetamine [cytosol] => 4-Hydroxymethamphetamine [extracellular space] | several | - | - | -
4OH_PROPL_GLCt: transport of D-Glucuronate 4-Hydroxypropranolol Glucuronide | 4-Hydroxypropranolol Glucuronide [extracellular space] => 4-Hydroxypropranolol Glucuronide [cytosol] | several | - | 1031709.3.2454_58.peg | -
4OH_PROPLte: beta-glucuronidase reaction product export 4-Hydroxypropanolol | 4-Hydroxypropanolol [cytosol] => 4-Hydroxypropanolol [extracellular space] | several | - | - | -
4OH_TRZ_GLCt: transport of D-Glucuronate 4-Hydroxy Triazolam Glucuronide | 4-Hydroxy Triazolam Glucuronide [extracellular space] => 4-Hydroxy Triazolam Glucuronide [cytosol] | several | - | 1031709.3.2454_58.peg | -
4OH_TRZte: beta-glucuronidase reaction product export 4-Hydroxytriazolam | 4-Hydroxytriazolam [cytosol] => 4-Hydroxytriazolam [extracellular space] | several | - | - | -
4OH_VCZ_GLCt: transport of D-Glucuronate 4-Hydroxyvoriconazole Glucuronide | 4-Hydroxyvoriconazole Glucuronide [extracellular space] => 4-Hydroxyvoriconazole Glucuronide [cytosol] | several | - | 1031709.3.2454_58.peg | -
4OH_VCZte: beta-glucuronidase reaction product export 4-Hydroxyvoriconazole | 4-Hydroxyvoriconazole [cytosol] => 4-Hydroxyvoriconazole [extracellular space] | several | - | - | -
5OHFVSGLUt: transport of D-Glucuronate 5-hydroxy-fluvastatin-glucuronide | 5-hydroxy-fluvastatin-glucuronide [extracellular space] => 5-hydroxy-fluvastatin-glucuronide [cytosol] | several | - | 1031709.3.2454_58.peg | -
5OHFVSte: beta-glucuronidase reaction product export 5-hydroxy-fluvastatin | 5-hydroxy-fluvastatin [cytosol] => 5-hydroxy-fluvastatin [extracellular space] | several | - | - | -
5OH_SULFP_GLCt: transport of D-Glucuronate 5-Hydroxy-Sulfapyridine-O-Glucuronide | 5-Hydroxy-Sulfapyridine-O-Glucuronide [extracellular space] => 5-Hydroxy-Sulfapyridine-O-Glucuronide [cytosol] | several | - | 1031709.3.2454_58.peg | -
5OH_SULFPte: beta-glucuronidase reaction product export 5-Hydroxy-Sulfapyridine | 5-Hydroxy-Sulfapyridine [cytosol] => 5-Hydroxy-Sulfapyridine [extracellular space] | several | - | - | -
6BHGLZGLCt: transport of D-Glucuronate 6-beta-OH-gliclazide-glucuronide | 6-beta-OH-gliclazide-glucuronide [extracellular space] => 6-beta-OH-gliclazide-glucuronide [cytosol] | several | - | 1031709.3.2454_58.peg | -
6BHGLZte: beta-glucuronidase reaction product export 6-beta-OH-gliclazide | 6-beta-OH-gliclazide [cytosol] => 6-beta-OH-gliclazide [extracellular space] | several | - | - | -
6OHFVSGLUt: transport of D-Glucuronate 6-hydroxy-fluvastatin-glucuronide | 6-hydroxy-fluvastatin-glucuronide [extracellular space] => 6-hydroxy-fluvastatin-glucuronide [cytosol] | several | - | 1031709.3.2454_58.peg | -
6OHFVSte: beta-glucuronidase reaction product export 6-hydroxy-fluvastatin | 6-hydroxy-fluvastatin [cytosol] => 6-hydroxy-fluvastatin [extracellular space] | several | - | - | -
7BHGLZGLCt: Transport of D-Glucuronate (in),7-beta-OH-gliclazide-glucuronide | 7-beta-OH-gliclazide-glucuronide [extracellular space] => 7-beta-OH-gliclazide-glucuronide [cytosol] | several | - | 1031709.3.2454_58.peg | -
7BHGLZte: beta-glucuronidase reaction product export,7-beta-OH-gliclazide | 7-beta-OH-gliclazide [cytosol] => 7-beta-OH-gliclazide [extracellular space] | several | - | - | -
7OH_EFV_GLCt: transport of D-Glucuronate 7-hydroxy-Efavirenz Glucuronide | 7-hydroxy-Efavirenz Glucuronide [extracellular space] => 7-hydroxy-Efavirenz Glucuronide [cytosol] | several | - | 1031709.3.2454_58.peg | -
7OH_EFVte: beta-glucuronidase reaction product export 7-hydroxy-Efavirenz | 7-hydroxy-Efavirenz [cytosol] => 7-hydroxy-Efavirenz [extracellular space] | several | - | - | -
814DIOH_EFV_GLCt: transport of D-Glucuronate 8 14-Dihydroxyefavirenz Glucuronide | 8,14-Dihydroxyefavirenz Glucuronide [extracellular space] => 8,14-Dihydroxyefavirenz Glucuronide [cytosol] | several | - | 1031709.3.2454_58.peg | -
814DIOH_EFVte: beta-glucuronidase reaction product export 8 14-Dihydroxyefavirenz | 8,14-Dihydroxyefavirenz [cytosol] => 8,14-Dihydroxyefavirenz [extracellular space] | several | - | - | -
8OH_EFV_GLCt: transport of D-Glucuronate 8-hydroxy-Efavirenz Glucuronide | 8-hydroxy-Efavirenz Glucuronide [extracellular space] => 8-hydroxy-Efavirenz Glucuronide [cytosol] | several | - | 1031709.3.2454_58.peg | -
8OH_EFVte: beta-glucuronidase reaction product export 8-hydroxy-Efavirenz | 8-hydroxy-Efavirenz [cytosol] => 8-hydroxy-Efavirenz [extracellular space] | several | - | - | -
ACGApts: N-Acetyl-D-glucosamine transport via PEP:Pyr PTS | N-acetyl-D-glucosamine [extracellular space] + Phosphoenolpyruvate [cytosol] => N-acetyl-D-glucosamine 6-phosphate(2-) [cytosol] + Pyruvate [cytosol] | several | 2.7.1.69 | TIB1ST10_RS01795 and unknown gene and (TIB1ST10_RS03455 or TIB1ST10_RS01515) and (TIB1ST10_RS03455 or TIB1ST10_RS01515) | -
ACMPGLUt: transport of D-Glucuronate Acetaminophen glucuronide | Acetaminophen glucuronide [extracellular space] => Acetaminophen glucuronide [cytosol] | several | - | 1031709.3.2454_58.peg | -
ACMP_GLCt: transport of D-Glucuronate Acetaminophen Glucuronide | Acetaminophen Glucuronide [extracellular space] => Acetaminophen Glucuronide [cytosol] | several | - | 1031709.3.2454_58.peg | -
ACMPte: beta-glucuronidase reaction product export Acetaminophen | acetaminophen/ paracetamol [cytosol] => acetaminophen/ paracetamol [extracellular space] | several | - | - | -
ACTNdiff: R acetoin diffusion | (R)-Acetoin [extracellular space] <=> (R)-Acetoin [cytosol] | several | - | - | -
AC_AMN_B_GLY_GLCt: transport of D-Glucuronate Acetyl 4-Aminobenzoylglycine Glucuronide | Acetyl 4-Aminobenzoylglycine Glucuronide [extracellular space] => Acetyl 4-Aminobenzoylglycine Glucuronide [cytosol] | several | - | 1031709.3.2454_58.peg | -
AC_AMN_B_GLYte: beta-glucuronidase reaction product export Acetyl 4-Aminobenzoylglycine | Acetyl 4-Aminobenzoylglycine [cytosol] => Acetyl 4-Aminobenzoylglycine [extracellular space] | several | - | - | -
ACtr: acetate transporter | Acetate [extracellular space] <=> Acetate [cytosol] | several | - | - | -
ADOCBLabc: Adenosylcobalamin transport via ABC system | Adenosylcobalamin [extracellular space] + ATP [cytosol] + H2O [cytosol] => Adenosylcobalamin [cytosol] + ADP [cytosol] + H+ [cytosol] + phosphate [cytosol] | several | - | 1031709.3.111_56.peg or 1031709.3.113_55.peg or 1031709.3.354_56.peg or 1031709.3.849_54.peg | -
ALAASPabc: L-alanyl-L-aspartate transport via ABC system | L-alanyl-L-aspartate [extracellular space] + ATP [cytosol] + H2O [cytosol] => ADP [cytosol] + L-alanyl-L-aspartate [cytosol] + H+ [cytosol] + phosphate [cytosol] | several | - | TIB1ST10_RS10880 or TIB1ST10_RS10400 or (TIB1ST10_RS06435 or TIB1ST10_RS10875 or TIB1ST10_RS10405) or (TIB1ST10_RS10860 or TIB1ST10_RS10390) | -
ALAGLNabc: L-alanyl-L-glutamine transport via ABC system | L-alanyl-L-glutamine [extracellular space] + ATP [cytosol] + H2O [cytosol] => ADP [cytosol] + L-alanyl-L-glutamine [cytosol] + H+ [cytosol] + phosphate [cytosol] | several | - | TIB1ST10_RS10880 or TIB1ST10_RS10400 or (TIB1ST10_RS06435 or TIB1ST10_RS10875 or TIB1ST10_RS10405) or (TIB1ST10_RS10390 or TIB1ST10_RS10860) | -
ALAGLUabc: L-alanyl-L-glutamate transport via ABC system | L-alanyl-L-glutamate [extracellular space] + ATP [cytosol] + H2O [cytosol] => ADP [cytosol] + L-alanyl-L-glutamate [cytosol] + H+ [cytosol] + phosphate [cytosol] | several | - | TIB1ST10_RS10880 or TIB1ST10_RS10400 or (TIB1ST10_RS10875 or TIB1ST10_RS06435 or TIB1ST10_RS10405) or (TIB1ST10_RS10390 or TIB1ST10_RS10860) | -
ALAGLYabc: L-alanylglycine transport via ABC system | L-alanylglycine [extracellular space] + ATP [cytosol] + H2O [cytosol] => ADP [cytosol] + L-alanylglycine [cytosol] + H+ [cytosol] + phosphate [cytosol] | several | - | TIB1ST10_RS10880 or TIB1ST10_RS10400 or (TIB1ST10_RS10875 or TIB1ST10_RS06435 or TIB1ST10_RS10405) or (TIB1ST10_RS10390 or TIB1ST10_RS10860) | -
ALAHISabc: L-alanyl-L-histidine transport via ABC system | L-alanyl-L-histidine [extracellular space] + ATP [cytosol] + H2O [cytosol] => ADP [cytosol] + L-alanyl-L-histidine [cytosol] + H+ [cytosol] + phosphate [cytosol] | several | - | TIB1ST10_RS10880 or TIB1ST10_RS10400 or (TIB1ST10_RS06435 or TIB1ST10_RS10875 or TIB1ST10_RS10405) or (TIB1ST10_RS10860 or TIB1ST10_RS10390) | -
ALALEUabc: L-alanyl-L-leucine transport via ABC system | L-alanyl-L-leucine [extracellular space] + ATP [cytosol] + H2O [cytosol] => ADP [cytosol] + L-alanyl-L-leucine [cytosol] + H+ [cytosol] + phosphate [cytosol] | several | - | TIB1ST10_RS10880 or TIB1ST10_RS10400 or (TIB1ST10_RS06435 or TIB1ST10_RS10875 or TIB1ST10_RS10405) or (TIB1ST10_RS10860 or TIB1ST10_RS10390) | -
ALAPAT4te: Transport of Alanine via Pat4 | L-alanine [extracellular space] <=> L-alanine [cytosol] | several | - | 1031709.3.1737.peg or 1031709.3.2386.peg or 1031709.3.2403.peg or 1031709.3.2404.peg | -
ALATHRabc: L-alanyl-L-threonine transport via ABC system | L-alanyl-L-threonine [extracellular space] + ATP [cytosol] + H2O [cytosol] => ADP [cytosol] + L-alanyl-L-threonine [cytosol] + H+ [cytosol] + phosphate [cytosol] | several | - | TIB1ST10_RS10880 or TIB1ST10_RS10400 or (TIB1ST10_RS10405 or TIB1ST10_RS06435 or TIB1ST10_RS10875) or (TIB1ST10_RS10860 or TIB1ST10_RS10390) | -
ALAt2: L-alanine transport in via proton symport | L-alanine [extracellular space] + H+ [extracellular space] => L-alanine [cytosol] + H+ [cytosol] | several | - | TIB1ST10_RS08970 | -
ALLTNt2r: Allatoin transport in via proton symport | Allantoin [extracellular space] + H+ [extracellular space] <=> Allantoin [cytosol] + H+ [cytosol] | several | - | (TIB1ST10_RS11185 or TIB1ST10_RS03185) or WP_002530923.1 | -
ALPZ_4OH_GLCt: transport of D-Glucuronate 4-Hydroxyalprazolam Glucuronide | 4-Hydroxyalprazolam Glucuronide [extracellular space] => 4-Hydroxyalprazolam Glucuronide [cytosol] | several | - | 1031709.3.2454_58.peg | -
ALPZ_4OHte: beta-glucuronidase reaction product export 4-Hydroxyalprazolam | 4-Hydroxyalprazolam [cytosol] => 4-Hydroxyalprazolam [extracellular space] | several | - | - | -
ALPZ_AOH_GLCt: transport of D-Glucuronate Alpha-Hydroxyalprazolam Glucuronide | Alpha-Hydroxyalprazolam Glucuronide [extracellular space] => Alpha-Hydroxyalprazolam Glucuronide [cytosol] | several | - | 1031709.3.2454_58.peg | -
ALPZ_AOHte: beta-glucuronidase reaction product export Alpha-Hydroxyalprazolam | Alpha-Hydroxyalprazolam [cytosol] => Alpha-Hydroxyalprazolam [extracellular space] | several | - | - | -
AM14_GLCt: transport of D-Glucuronate Desmethylalfentanil Glucuronide (AM14 Glucuronide) | Desmethylalfentanil Glucuronide (AM14 Glucuronide) [extracellular space] => Desmethylalfentanil Glucuronide (AM14 Glucuronide) [cytosol] | several | - | 1031709.3.2454_58.peg | -
AM14te: beta-glucuronidase reaction product export Desmethylalfentanil (AM14) | Desmethylalfentanil (AM14) [cytosol] => Desmethylalfentanil (AM14) [extracellular space] | several | - | - | -
AM1CCSte: beta-glucuronidase reaction product export AM1c (cyclosporine) | AM1c (cyclosporine) [cytosol] => AM1c (cyclosporine) [extracellular space] | several | - | - | -
AM1CGLCt: transport of D-Glucuronate AM1c-glucuronide (cyclosporine) | AM1c-glucuronide (cyclosporine) [extracellular space] => AM1c-glucuronide (cyclosporine) [cytosol] | several | - | 1031709.3.2454_58.peg | -
AM5_GLCt: transport of D-Glucuronate N-(4-Hydroxyphenyl)Propanamide Glucuronide (AM5 Glucuronide) | N-(4-Hydroxyphenyl)Propanamide Glucuronide (AM5 Glucuronide) [extracellular space] => N-(4-Hydroxyphenyl)Propanamide Glucuronide (AM5 Glucuronide) [cytosol] | several | - | 1031709.3.2454_58.peg | -
AM5te: beta-glucuronidase reaction product export N-(4-Hydroxyphenyl)Propanamide (AM5) | N-(4-Hydroxyphenyl)Propanamide (AM5) [cytosol] => N-(4-Hydroxyphenyl)Propanamide (AM5) [extracellular space] | several | - | - | -
AM6_GLCt: transport of D-Glucuronate Desmethylnoralfentanil Glucuronide (AM6 Glucuronide) | Desmethylnoralfentanil Glucuronide (AM6 Glucuronide) [extracellular space] => Desmethylnoralfentanil Glucuronide (AM6 Glucuronide) [cytosol] | several | - | 1031709.3.2454_58.peg | -
AM6te: beta-glucuronidase reaction product export Desmethylnoralfentanil (AM6) | Desmethylnoralfentanil (AM6) [cytosol] => Desmethylnoralfentanil (AM6) [extracellular space] | several | - | - | -
AMIO_C_GLCt: transport of D-Glucuronate Carboxylamiodarone Glucuronide (M19) | Carboxylamiodarone Glucuronide (M19) [extracellular space] => Carboxylamiodarone Glucuronide (M19) [cytosol] | several | - | 1031709.3.2454_58.peg | -
AMIO_Cte: beta-glucuronidase reaction product export Carboxylamiodarone (M12) | Carboxylamiodarone (M12) [cytosol] => Carboxylamiodarone (M12) [extracellular space] | several | - | - | -
AMIO_GLCt: transport of D-Glucuronate Amiodarone Glucuronide (M16) | Amiodarone Glucuronide (M16) [extracellular space] => Amiodarone Glucuronide (M16) [cytosol] | several | - | 1031709.3.2454_58.peg | -
AMIOte: beta-glucuronidase reaction product export Amiodarone | Amiodarone [cytosol] => Amiodarone [extracellular space] | several | - | - | -
AMNTD_M6_GLCt: transport of D-Glucuronate Amantadine M6 Glucuronide | Amantadine M6 Glucuronide [extracellular space] => Amantadine M6 Glucuronide [cytosol] | several | - | 1031709.3.2454_58.peg | -
AMNTD_M6te: beta-glucuronidase reaction product export Oxidation Product Of M3 M6 | Oxidation Product Of M3 M6 [cytosol] => Oxidation Product Of M3 M6 [extracellular space] | several | - | - | -
AMN_B_GLY_GLCt: transport of D-Glucuronate 4-Aminobenzoylglycine Glucuronide | 4-Aminobenzoylglycine Glucuronide [extracellular space] => 4-Aminobenzoylglycine Glucuronide [cytosol] | several | - | 1031709.3.2454_58.peg | -
AMN_B_GLYte: beta-glucuronidase reaction product export 4-Aminobenzoylglycine | 4-Aminobenzoylglycine [cytosol] => 4-Aminobenzoylglycine [extracellular space] | several | - | - | -
ARBTpts: arbutin transport via PEP:Pyr PTS | Arbutin [extracellular space] + Phosphoenolpyruvate [cytosol] => Arbutin 6-phosphate [cytosol] + Pyruvate [cytosol] | several | - | unknown gene and TIB1ST10_RS05600 and TIB1ST10_RS05600 and TIB1ST10_RS01795 and TIB1ST10_RS05600 | -
ARB_Dabc: L-arabinose transport via ABC system | D-Arabinose [extracellular space] + ATP [cytosol] + H2O [cytosol] => ADP [cytosol] + D-Arabinose [cytosol] + H+ [cytosol] + phosphate [cytosol] | several | - | - | -
ASNt2r: L-asparagine reversible transport via proton symport | L-asparagine [extracellular space] + H+ [extracellular space] <=> L-asparagine [cytosol] + H+ [cytosol] | several | - | - | -
ATVACIDte: beta-glucuronidase reaction product export atorvastatin-acid | atorvastatin-acid [cytosol] => atorvastatin-acid [extracellular space] | several | - | - | -
ATVACYLGLUCt: transport of D-Glucuronate atorvastatin-acyl-glucuronide / G2 | atorvastatin-acyl-glucuronide / G2 [extracellular space] => atorvastatin-acyl-glucuronide / G2 [cytosol] | several | - | 1031709.3.2454_58.peg | -
ATVETHGLUCt: transport of D-Glucuronate atorvastatin-ether-glucuronide -G1 | atorvastatin-ether-glucuronide -G1 [extracellular space] => atorvastatin-ether-glucuronide -G1 [cytosol] | several | - | 1031709.3.2454_58.peg | -
ATVLACGLUCt: transport of D-Glucuronate atorvastatin-lactone-ether-glucuronide / G3 | atorvastatin-lactone-ether-glucuronide / G3 [extracellular space] => atorvastatin-lactone-ether-glucuronide / G3 [cytosol] | several | - | 1031709.3.2454_58.peg | -
ATVLACte: beta-glucuronidase reaction product export atorvastatin-lactone | atorvastatin-lactone [cytosol] => atorvastatin-lactone [extracellular space] | several | - | - | -
BHPM_GLCt: transport of D-Glucuronate Bis-(P-Hydroxy-Phenyl)-Pyridyl-2-Methane Glucuronide | Bis-(P-Hydroxy-Phenyl)-Pyridyl-2-Methane Glucuronide [extracellular space] => Bis-(P-Hydroxy-Phenyl)-Pyridyl-2-Methane Glucuronide [cytosol] | several | - | 1031709.3.2454_58.peg | -
BHPMte: beta-glucuronidase reaction product export (Bis-(P-Hydroxyphenyl)-Pyridyl-2-Methane | (Bis-(P-Hydroxyphenyl)-Pyridyl-2-Methane [cytosol] => (Bis-(P-Hydroxyphenyl)-Pyridyl-2-Methane [extracellular space] | several | - | - | -
BILR_355te: beta-glucuronidase reaction product export BILR 355 | BILR 355 [cytosol] => BILR 355 [extracellular space] | several | - | - | -
BILR_M10t: transport of D-Glucuronate BILR M10 | BILR M10 [extracellular space] => BILR M10 [cytosol] | several | - | 1031709.3.2454_58.peg | -
BILR_M12t: transport of D-Glucuronate BILR M12 | BILR M12 [extracellular space] => BILR M12 [cytosol] | several | - | 1031709.3.2454_58.peg | -
BILR_M14te: beta-glucuronidase reaction product export BILR M14 | BILR M14 [cytosol] => BILR M14 [extracellular space] | several | - | - | -
BILR_M15t: transport of D-Glucuronate BILR M15 | BILR M15 [extracellular space] => BILR M15 [cytosol] | several | - | 1031709.3.2454_58.peg | -
BILR_M16t: transport of D-Glucuronate BILR M16 | BILR M16 [extracellular space] => BILR M16 [cytosol] | several | - | 1031709.3.2454_58.peg | -
BILR_M7te: beta-glucuronidase reaction product export BILR M7 | BILR M7 [cytosol] => BILR M7 [extracellular space] | several | - | - | -
BSN_GLCt: transport of D-Glucuronate Bosentan Glucuronide | Bosentan Glucuronide [extracellular space] => Bosentan Glucuronide [cytosol] | several | - | 1031709.3.2454_58.peg | -
BSNte: beta-glucuronidase reaction product export Bosentan | Bosentan [cytosol] => Bosentan [extracellular space] | several | - | - | -
BTNabc: Biotin transport via ABC system | ATP [cytosol] + Biotin [extracellular space] + H2O [cytosol] => ADP [cytosol] + Biotin [cytosol] + H+ [cytosol] + phosphate [cytosol] | several | - | 1031709.3.1486_18.peg | -
BZ_GLCt: transport of D-Glucuronate Benzoic acid glucuronide | Benzoic Acid Glucuronide [extracellular space] => Benzoic Acid Glucuronide [cytosol] | several | - | 1031709.3.2454_58.peg | -
BZte: beta-glucuronidase reaction product export Benzoate | benzoate [cytosol] => benzoate [extracellular space] | several | - | - | -
CARIBUPGLU_St: Transport of D-Glucuronate (in),S-carboxy ibuprofen glucuronide | S-carboxy ibuprofen glucuronide [extracellular space] => S-carboxy ibuprofen glucuronide [cytosol] | several | - | 1031709.3.2454_58.peg | -
CARIBUP_Ste: beta-glucuronidase reaction product export,S-carboxy ibuprofen | S-carboxy ibuprofen [cytosol] => S-carboxy ibuprofen [extracellular space] | several | - | - | -
CAt4i: Calcium transport via proton antiport, irreversible | calcium(2+) [extracellular space] + H+ [cytosol] => calcium(2+) [cytosol] + H+ [extracellular space] | several | - | - | -
CBL1abc: Cob(1)alamin transport via ABC system | ATP [cytosol] + Cob(I)alamin [extracellular space] + H2O [cytosol] => ADP [cytosol] + Cob(I)alamin [cytosol] + H+ [cytosol] + phosphate [cytosol] | several | 3.6.3.33 | unknown gene and TIB1ST10_RS00535 and TIB1ST10_RS00530 and unknown gene | -
CBL2abc: Cob(II)alamin transport via ABC system | ATP [cytosol] + Cob(II)alamin [extracellular space] + H2O [cytosol] => ADP [cytosol] + Cob(II)alamin [cytosol] + H+ [cytosol] + phosphate [cytosol] | several | - | TIB1ST10_RS00535 and TIB1ST10_RS00530 and unknown gene | -
CBZ_GLCt: transport of D-Glucuronate Carbamazepine Glucuronide | Carbamazepine Glucuronide [extracellular space] => Carbamazepine Glucuronide [cytosol] | several | - | 1031709.3.2454_58.peg | -
CBZte: beta-glucuronidase reaction product export Carbamazepine | Carbamazepine [cytosol] => Carbamazepine [extracellular space] | several | - | - | -
CD2abc1: cadmium transport out via ABC system | ATP [cytosol] + Cadmium [cytosol] + H2O [cytosol] => ADP [cytosol] + Cadmium [extracellular space] + H+ [cytosol] + phosphate [cytosol] | several | 3.6.3.3, 3.6.3.46 | TIB1ST10_RS03530 or TIB1ST10_RS11350 | -
CD2t6r: cadmium transport out via antiport, reversible | Cadmium [cytosol] + H+ [extracellular space] + potassium [extracellular space] <=> Cadmium [extracellular space] + H+ [cytosol] + potassium [cytosol] | several | - | TIB1ST10_RS06200 | -
Kt1r: potassium transport via uniport reversible (facilitated diffusion) | potassium [extracellular space] <=> potassium [cytosol] | several | - | - | -
Kt3: potassium proton antiporter irreversible | H+ [extracellular space] + potassium [cytosol] => H+ [cytosol] + potassium [extracellular space] | several | - | TIB1ST10_RS05330 or TIB1ST10_RS05325 | -
HKt: H+/K+ Gastric/Non-Gastric P-ATPase And ABC ATPase | ATP [cytosol] + H2O [cytosol] + potassium [extracellular space] => ADP [cytosol] + H+ [extracellular space] + potassium [cytosol] + phosphate [cytosol] | several | 3.6.3.10, 3.6.3.12 | TIB1ST10_RS00585 or TIB1ST10_RS00580 or TIB1ST10_RS00590 | -
ZN2t4: Zinc transport out via antiport | H+ [extracellular space] + potassium [extracellular space] + Zinc [cytosol] <=> H+ [cytosol] + potassium [cytosol] + Zinc [extracellular space] | several | - | TIB1ST10_RS06200 | -
ZNabc: zinc transport via ABC system | ATP [cytosol] + H2O [cytosol] + Zinc [extracellular space] => ADP [cytosol] + H+ [cytosol] + phosphate [cytosol] + Zinc [cytosol] | several | 3.6.3.5 | (TIB1ST10_RS07610 or TIB1ST10_RS03175) and TIB1ST10_RS03165 and (TIB1ST10_RS07620 or TIB1ST10_RS03155) | -
CD6168_GLCt: transport of D-Glucuronate CD6168 Glucuronide | CD6168 Glucuronide [extracellular space] => CD6168 Glucuronide [cytosol] | several | - | 1031709.3.2454_58.peg | -
CD6168te: beta-glucuronidase reaction product export CD6168 | CD6168 [cytosol] => CD6168 [extracellular space] | several | - | - | -
CELBpts: cellobiose transport via PEPPyr PTS | cellobiose [extracellular space] + Phosphoenolpyruvate [cytosol] => 6-Phospho-beta-D-glucosyl-(1,4)-D-glucose [cytosol] + Pyruvate [cytosol] | several | - | TIB1ST10_RS05795 and TIB1ST10_RS05790 | -
CGLYabc: L-cysteinylglycine transport via ABC system | ATP [cytosol] + L-cysteinylglycine [extracellular space] + H2O [cytosol] => ADP [cytosol] + L-cysteinylglycine [cytosol] + H+ [cytosol] + phosphate [cytosol] | several | - | TIB1ST10_RS10880 or TIB1ST10_RS10400 or (TIB1ST10_RS10405 or TIB1ST10_RS10875 or TIB1ST10_RS06435) or (TIB1ST10_RS10860 or TIB1ST10_RS10390) | -
CHLPHNCL_GLCt: transport of D-Glucuronate Chloramphenicol 3-Glucuronide | Chloramphenicol 3-Glucuronide [extracellular space] => Chloramphenicol 3-Glucuronide [cytosol] | several | - | 1031709.3.2454_58.peg | -
CHLPHNCLte: beta-glucuronidase reaction product export Chloramphenicol | Chloramphenicol [cytosol] => Chloramphenicol [extracellular space] | several | - | - | -
CLCXB_C_GLCt: transport of D-Glucuronate Carboxycelecoxib Glucuronide | Carboxycelecoxib Glucuronide [extracellular space] => Carboxycelecoxib Glucuronide [cytosol] | several | - | 1031709.3.2454_58.peg | -
CLCXB_Cte: beta-glucuronidase reaction product export Carboxycelecoxib | Carboxycelecoxib [cytosol] => Carboxycelecoxib [extracellular space] | several | - | - | -
CLCXB_GLCt: transport of D-Glucuronate Celecoxib Glucuronide | Celecoxib Glucuronide [extracellular space] => Celecoxib Glucuronide [cytosol] | several | - | 1031709.3.2454_58.peg | -
CLCXBte: beta-glucuronidase reaction product export Celecoxib | Celecoxib [cytosol] => Celecoxib [extracellular space] | several | - | - | -
CLOBI_Cte: beta-glucuronidase reaction product export Clopidogrel Carboxylic Acid | Clopidogrel Carboxylic Acid [cytosol] => Clopidogrel Carboxylic Acid [extracellular space] | several | - | - | -
CLOBI_GLCt: transport of D-Glucuronate Clopidogrel Acyl-Beta-D-Glucuronide | Clopidogrel Acyl-Beta-D-Glucuronide [extracellular space] => Clopidogrel Acyl-Beta-D-Glucuronide [cytosol] | several | - | 1031709.3.2454_58.peg | -
CO2t: CO2 Transporter via Diffusion | CO2 [extracellular space] <=> CO2 [cytosol] | several | - | - | -
COBALTt5: cobalt transport in/out via permease (no H+) | Co2+ [cytosol] <=> Co2+ [extracellular space] | several | - | TIB1ST10_RS08705 | -
CRVSM1te: beta-glucuronidase reaction product export cerivastatin-M1 | cerivastatin-M1 [cytosol] => cerivastatin-M1 [extracellular space] | several | - | - | -